Terpenoid backbone biosynthesis in Capnocytophaga canimorsus
Subsystem of 28188.12 (emmamglass/ProbioticsAndWomensHealth), a genome-scale metabolic model of Capnocytophaga canimorsus. It holds 11 reactions and 7 genes.
The model file names no subsystems; reactions are grouped by the subsystem or pathway that their identifiers have in BiGG, VMH, KEGG or MetaCyc, so a group may be only a fragment of its pathway.
Identifiers like ccm:Ccan_23530 are KEGG genes, often of other species, which seem to stand in for this genome's matching genes.

1. Hydroxymethylglutaryl-Coa Reductase (rxn37685_c), EC 1.1.1.88
   Mevalonic acid + 2 NAD + CoA ⇌ HMG-CoA + 2 NADH + 2 H+  (cytosol)
   Genes: ccm:Ccan_23530

2. (E)-4-hydroxy-3-methylbut-2-en-1-yl diphosphate reductase (rxn26481_c), EC 1.17.1.2
   1-Hydroxy-2-methyl-2-butenyl 4-diphosphate + NADH + H+ → H2O + NAD + DMAPP  (cytosol)
   Genes: piv:NCTC13079_00754

3. (2E,6E)-farnesyl diphosphate synthetase (rxn38135_c), EC 2.5.1.1
   DMAPP + Isopentenyldiphosphate → PPi + H+ + Geranyldiphosphate  (cytosol)
   Genes: ccm:Ccan_12050

4. (2E,6E)-farnesyl diphosphate synthase (rxn38104_c), EC 2.5.1.10
   Isopentenyldiphosphate + Geranyldiphosphate → Farnesyldiphosphate + PPi + H+  (cytosol)
   Genes: ccm:Ccan_12050

5. Trans,Trans-Farnesyl-Diphosphate:Isopentenyl-Diphosphate Farnesyltranstransferase (rxn38099_c), EC 2.5.1.29
   Isopentenyldiphosphate + Farnesyldiphosphate → Geranylgeranyl diphosphate + PPi + H+  (cytosol)
   Genes: ccm:Ccan_12050

6. (2E,6E)-Farnesyl-Diphosphate:Isopentenyl-Diphosphate Farnesyltranstransferase (Adding 5 Isopentenyl Units) (rxn09037_c), EC 2.5.1.90
   5 Isopentenyldiphosphate + Farnesyldiphosphate → 5 PPi + 5 H+ + Farnesylfarnesylgeraniol  (cytosol)
   Genes: ccm:Ccan_23640

7. Isopentenylpyrophosphate Isomerase (rxn19936_c), EC 5.3.3.2
   Isopentenyldiphosphate ⇌ DMAPP  (cytosol)
   Genes: ccm:Ccan_08140

8. (E)-4-hydroxy-3-methylbut-2-en-1-yl diphosphate reductase (rxn19956_c), EC 1.17.1.2
   NADPH + H+ + 1-Hydroxy-2-methyl-2-butenyl 4-diphosphate → H2O + NADP + Isopentenyldiphosphate  (cytosol)
   Genes: piv:NCTC13079_00754

9. Di-Trans,Poly-Cis-Decaprenyl-Diphosphate:Isopentenyl-Diphosphate (rxn32376_c), EC 2.5.1.31
   trans,trans,cis-Geranylgeranyl diphosphate + 7 Isopentenyldiphosphate → 7 PPi + 7 H+ + Bactoprenyl diphosphate  (cytosol)
   Genes: ccm:Ccan_09060

10. ATP:(R)-5-phosphomevalonate phosphotransferase (rxn02322_c), EC 2.7.4.2
   5-phosphomevalonate + ATP + H+ ⇌ ADP + 5-diphosphomevalonate  (cytosol)

11. Atp:(R)-5-Diphosphomevalonate Carboxy-Lyase (Adding Atp; Isopentenyl-Diphosphate-Forming) (rxn00829_c), EC 4.1.1.33
   5-diphosphomevalonate + ATP → Isopentenyldiphosphate + ADP + Phosphate + CO2  (cytosol)
   Genes: ccm:Ccan_15750

Genes: ccm:Ccan_23530, ccm:Ccan_12050, ccm:Ccan_15750, ccm:Ccan_09060, ccm:Ccan_08140, ccm:Ccan_23640, piv:NCTC13079_00754